model (segrelab/GEM-atcc27126): Thiamine metabolism
Organism: an organism or community that the file does not name
7 reactions and 4 genes.
The model file names no subsystems; reactions are grouped by the subsystem or pathway that their identifiers have in BiGG, VMH, KEGG or MetaCyc, so a group may be only a fragment of its pathway.

- ATP + Toxopyrimidine → ADP + H+ + 4-Amino-5-phosphomethyl-2-methylpyrimidine in the cytosol. ATP:4-amino-5-hydroxymethyl-2-methylpyrimidine 5-phosphotransferase (EC 2.7.1.49), encoded by MASE_RS00475.
- ATP + H+ + 4-Amino-5-phosphomethyl-2-methylpyrimidine → ADP + 4-Amino-2-methyl-5-diphosphomethylpyrimidine in the cytosol. ATP:4-amino-2-methyl-5-phosphomethylpyrimidine phosphotransferase (EC 2.7.4.7), encoded by MASE_RS00475.
- 2 H+ + 4-Amino-2-methyl-5-diphosphomethylpyrimidine + 2-(2-Carboxy-4-methylthiazol-5-yl)ethyl phosphate → CO2 + PPi + Thiamine phosphate in the cytosol. thiamine-phosphate diphosphorylase (EC 2.5.1.3), encoded by MASE_RS00475.
- ATP + H+ + Thiamine phosphate → ADP + TPP in the cytosol. ATP:thiamin-phosphate phosphotransferase (EC 2.7.4.16), encoded by MASE_RS12375.
- Pyruvate + H+ + Glyceraldehyde3-phosphate → CO2 + 1-deoxy-D-xylulose5-phosphate in the cytosol. 1-Deoxy-D-xylulose-5-phosphate pyruvate-lyase (carboxylating) (EC 2.2.1.7), encoded by MASE_RS12365.
- S-Adenosyl-L-methionine + AIR → Formate + L-Methionine + H+ + CO + 4-Amino-5-phosphomethyl-2-methylpyrimidine + 5'-Deoxyadenosine in the cytosol. thiC (gene name) (EC 4.1.99.17), encoded by MASE_RS00480.
- (2R,5Z)-4-methyl-5-[2-(phosphonatooxy)ethylidene]-2,5-dihydro-1,3-thiazole-2-carboxylate → 2-(2-Carboxy-4-methylthiazol-5-yl)ethyl phosphate in the cytosol. thiazole tautomerase (EC 5.3.99.10), no gene assigned.

Genes: MASE_RS00475, MASE_RS12365, MASE_RS12375, MASE_RS00480